A KEGG organism pathway
Organism: Paracoccus seriniphilus (Prokaryotes > Bacteria > Alphaproteobacteria > Paracoccus) (part 2 of 9)
The steps and any description are KEGG's general ones. This genome's genes are matched to them by orthology.

[Reaction sequence 7]
2) 5-Phosphoribosylamine <=> 5'-Phosphoribosylglycinamide. ATP + 5-Phosphoribosylamine + Glycine <=> ADP + Orthophosphate + 5'-Phosphoribosylglycinamide (R04144, EC 6.3.4.13). Catalysed by phosphoribosylamine---glycine ligase: purD (JHW44_09010).
3) 5'-Phosphoribosylglycinamide <=> 5'-Phosphoribosyl-N-formylglycinamide. 10-Formyltetrahydrofolate + 5'-Phosphoribosylglycinamide <=> Tetrahydrofolate + 5'-Phosphoribosyl-N-formylglycinamide (R04325, EC 2.1.2.2). Catalysed by phosphoribosylglycinamide formyltransferase 1: JHW44_06010.
4) 5'-Phosphoribosyl-N-formylglycinamide <=> 2-(Formamido)-N1-(5'-phosphoribosyl)acetamidine. ATP + 5'-Phosphoribosyl-N-formylglycinamide + L-Glutamine + H2O <=> ADP + Orthophosphate + 2-(Formamido)-N1-(5'-phosphoribosyl)acetamidine + L-Glutamate (R04463, EC 6.3.5.3). Catalysed by phosphoribosylformylglycinamidine synthase subunit PurS: purS (JHW44_11190); phosphoribosylformylglycinamidine synthase subunit PurQ / glutaminase: purQ (JHW44_03445); phosphoribosylformylglycinamidine synthase subunit PurL: purL (JHW44_08410).
5) 2-(Formamido)-N1-(5'-phosphoribosyl)acetamidine <=> Aminoimidazole ribotide. ATP + 2-(Formamido)-N1-(5'-phosphoribosyl)acetamidine <=> ADP + Orthophosphate + Aminoimidazole ribotide (R04208, EC 6.3.3.1). Catalysed by phosphoribosylformylglycinamidine cyclo-ligase: JHW44_06005.
6) Aminoimidazole ribotide <=> 5-Carboxyamino-1-(5-phospho-D-ribosyl)imidazole. ATP + Aminoimidazole ribotide + HCO3- <=> ADP + Orthophosphate + 5-Carboxyamino-1-(5-phospho-D-ribosyl)imidazole (R07404, EC 6.3.4.18). Catalysed by 5-(carboxyamino)imidazole ribonucleotide synthase: JHW44_05470.
7) 5-Carboxyamino-1-(5-phospho-D-ribosyl)imidazole <=> 1-(5-Phospho-D-ribosyl)-5-amino-4-imidazolecarboxylate (R07405, EC 5.4.99.18). Catalysed by 5-(carboxyamino)imidazole ribonucleotide mutase: purE (JHW44_05465).
8) 1-(5-Phospho-D-ribosyl)-5-amino-4-imidazolecarboxylate <=> 1-(5'-Phosphoribosyl)-5-amino-4-(N-succinocarboxamide)-imidazole. ATP + 1-(5-Phospho-D-ribosyl)-5-amino-4-imidazolecarboxylate + L-Aspartate <=> ADP + Orthophosphate + 1-(5'-Phosphoribosyl)-5-amino-4-(N-succinocarboxamide)-imidazole (R04591, EC 6.3.2.6). Catalysed by phosphoribosylaminoimidazole-succinocarboxamide synthase: JHW44_11195.
9) 1-(5'-Phosphoribosyl)-5-amino-4-(N-succinocarboxamide)-imidazole <=> 1-(5'-Phosphoribosyl)-5-amino-4-imidazolecarboxamide. 1-(5'-Phosphoribosyl)-5-amino-4-(N-succinocarboxamide)-imidazole <=> Fumarate + 1-(5'-Phosphoribosyl)-5-amino-4-imidazolecarboxamide (R04559, EC 4.3.2.2). Catalysed by adenylosuccinate lyase: JHW44_06835.
10) 1-(5'-Phosphoribosyl)-5-amino-4-imidazolecarboxamide <=> 1-(5'-Phosphoribosyl)-5-formamido-4-imidazolecarboxamide. 10-Formyltetrahydrofolate + 1-(5'-Phosphoribosyl)-5-amino-4-imidazolecarboxamide <=> Tetrahydrofolate + 1-(5'-Phosphoribosyl)-5-formamido-4-imidazolecarboxamide (R04560, EC 2.1.2.3). Catalysed by phosphoribosylaminoimidazolecarboxamide formyltransferase / IMP cyclohydrolase: purH (JHW44_00275).
11) 1-(5'-Phosphoribosyl)-5-formamido-4-imidazolecarboxamide <=> IMP. IMP + H2O <=> 1-(5'-Phosphoribosyl)-5-formamido-4-imidazolecarboxamide (R01127, EC 3.5.4.10). Catalysed by phosphoribosylaminoimidazolecarboxamide formyltransferase / IMP cyclohydrolase: purH.

[Reaction sequence 8]
1) Uroporphyrinogen III <=> Precorrin 2. 2 S-Adenosyl-L-methionine + Uroporphyrinogen III <=> 2 S-Adenosyl-L-homocysteine + Precorrin 2 (R03194, EC 2.1.1.107). Catalysed by uroporphyrin-III C-methyltransferase: cobA (JHW44_12855).
2) Precorrin 2 <=> Precorrin 3A. S-Adenosyl-L-methionine + Precorrin 2 <=> S-Adenosyl-L-homocysteine + Precorrin 3A + H+ (R03948, EC 2.1.1.130). Catalysed by precorrin-2/cobalt-factor-2 C20-methyltransferase: JHW44_13105.
3) Precorrin 3A <=> Precorrin 3B. Precorrin 3A + Oxygen + NADH + H+ <=> Precorrin 3B + NAD+ + H2O (R05217, EC 1.14.13.83). Catalysed by precorrin-3B synthase: cobG (JHW44_13095).
4) Precorrin 3B <=> Precorrin 4. S-Adenosyl-L-methionine + Precorrin 3B <=> S-Adenosyl-L-homocysteine + Precorrin 4 (R05180, EC 2.1.1.131). Catalysed by precorrin-3B C17-methyltransferase / cobalt-factor III methyltransferase: cobJ (JHW44_13110).
5) Precorrin 4 <=> Precorrin 5. S-Adenosyl-L-methionine + Precorrin 4 <=> S-Adenosyl-L-homocysteine + Precorrin 5 (R05181, EC 2.1.1.133). Catalysed by precorrin-4/cobalt-precorrin-4 C11-methyltransferase: cobM (JHW44_13130).
6) Precorrin 5 <=> Precorrin 6X. Precorrin 6X + Acetate + S-Adenosyl-L-homocysteine <=> Precorrin 5 + S-Adenosyl-L-methionine + H2O (R05219, EC 2.1.1.152). Catalysed by precorrin-6A synthase: JHW44_13145.
7) Precorrin 6X <=> Precorrin 6Y. Precorrin 6Y + NADP+ <=> Precorrin 6X + NADPH + H+ (R05150, EC 1.3.1.54). Catalysed by precorrin-6A/cobalt-precorrin-6A reductase: JHW44_13115.
8) Precorrin 6Y <=> Precorrin 8X. 2 S-Adenosyl-L-methionine + Precorrin 6Y <=> 2 S-Adenosyl-L-homocysteine + Precorrin 8X + CO2 (R05149, EC 2.1.1.132). Catalysed by precorrin-6B C5,15-methyltransferase / cobalt-precorrin-6B C5,C15-methyltransferase: cbiE (JHW44_13120).
9) Precorrin 8X <=> Hydrogenobyrinate (R05177, EC 5.4.99.61). Catalysed by precorrin-8X/cobalt-precorrin-8 methylmutase: JHW44_13100.
10) Hydrogenobyrinate <=> Hydrogenobyrinate a,c diamide. Hydrogenobyrinate + 2 L-Glutamine + 2 ATP + 2 H2O <=> Hydrogenobyrinate a,c diamide + 2 Orthophosphate + 2 L-Glutamate + 2 ADP (R05224, EC 6.3.5.9). Catalysed by cobyrinic acid a,c-diamide synthase: JHW44_13135.
11) Hydrogenobyrinate a,c diamide <=> Cob(II)yrinate a,c diamide. Hydrogenobyrinate a,c diamide + Cobalt ion + ATP + H2O <=> Cob(II)yrinate a,c diamide + Orthophosphate + ADP + H+ (R05227, EC 6.6.1.2). Catalysed by cobaltochelatase CobN: cobN (JHW44_13090); cobaltochelatase CobS: cobS (JHW44_04040); cobaltochelatase CobT: cobT (JHW44_04050).

[Reaction sequence 9]
1) alpha-D-Glucose <=> alpha-D-Glucose 6-phosphate. ATP + alpha-D-Glucose <=> ADP + alpha-D-Glucose 6-phosphate (R01786, EC 2.7.1.2). Catalysed by glucokinase: JHW44_00775.
2) alpha-D-Glucose 6-phosphate <=> D-Fructose 6-phosphate. Reaction R13199 (pgi), as in step 9 of reaction sequence 5.
3) D-Fructose 6-phosphate <=> D-Fructose 1,6-bisphosphate. ATP + D-Fructose 6-phosphate <=> ADP + D-Fructose 1,6-bisphosphate (R00756, EC 2.7.1.11). Catalysed by 6-phosphofructokinase 2: JHW44_01340.
4) D-Fructose 1,6-bisphosphate <=> Glycerone phosphate + D-Glyceraldehyde 3-phosphate (R01068, EC 4.1.2.13). Catalysed by fructose-bisphosphate aldolase, class II: JHW44_06630, JHW44_18120; fructose-bisphosphate aldolase, class I: JHW44_08105.
5) Glycerone phosphate <=> D-Glyceraldehyde 3-phosphate. D-Glyceraldehyde 3-phosphate <=> Glycerone phosphate (R01015, EC 5.3.1.1). Catalysed by triosephosphate isomerase (TIM): JHW44_06200.
6) D-Glyceraldehyde 3-phosphate <=> 3-Phospho-D-glyceroyl phosphate. D-Glyceraldehyde 3-phosphate + Orthophosphate + NAD+ <=> 3-Phospho-D-glyceroyl phosphate + NADH + H+ (R01061, EC 1.2.1.12). Catalysed by glyceraldehyde 3-phosphate dehydrogenase (phosphorylating): gap (JHW44_06820).
7) 3-Phospho-D-glyceroyl phosphate <=> 3-Phospho-D-glycerate. ATP + 3-Phospho-D-glycerate <=> ADP + 3-Phospho-D-glyceroyl phosphate (R01512, EC 2.7.2.3). Catalysed by phosphoglycerate kinase: JHW44_08110.
8) 3-Phospho-D-glycerate <=> 2-Phospho-D-glycerate. 2-Phospho-D-glycerate <=> 3-Phospho-D-glycerate (R01518, EC 5.4.2.12). Catalysed by 2,3-bisphosphoglycerate-independent phosphoglycerate mutase: JHW44_01640.
9) 2-Phospho-D-glycerate <=> Phosphoenolpyruvate. 2-Phospho-D-glycerate <=> Phosphoenolpyruvate + H2O (R00658, EC 4.2.1.11). Catalysed by enolase 1/2/3: eno (JHW44_05935), eno (JHW44_18655).
10) Phosphoenolpyruvate <=> Pyruvate. ATP + Pyruvate <=> ADP + Phosphoenolpyruvate (R00200, EC 2.7.1.40). Catalysed by pyruvate kinase: pyk (JHW44_10225).

[Reaction sequence 10]
1) L-Aspartate <=> 4-Phospho-L-aspartate. ATP + L-Aspartate <=> ADP + 4-Phospho-L-aspartate (R00480, EC 2.7.2.4). Catalysed by aspartate kinase: JHW44_06525, JHW44_09430.
2) 4-Phospho-L-aspartate <=> L-Aspartate 4-semialdehyde. L-Aspartate 4-semialdehyde + Orthophosphate + NADP+ <=> 4-Phospho-L-aspartate + NADPH + H+ (R02291, EC 1.2.1.11). Catalysed by aspartate-semialdehyde dehydrogenase: JHW44_00435.
3) L-Aspartate 4-semialdehyde <=> (2S,4S)-4-Hydroxy-2,3,4,5-tetrahydrodipicolinate. L-Aspartate 4-semialdehyde + Pyruvate <=> (2S,4S)-4-Hydroxy-2,3,4,5-tetrahydrodipicolinate + H2O (R10147, EC 4.3.3.7). Catalysed by 4-hydroxy-tetrahydrodipicolinate synthase: JHW44_12245.
4) (2S,4S)-4-Hydroxy-2,3,4,5-tetrahydrodipicolinate <=> 2,3,4,5-Tetrahydrodipicolinate. 2,3,4,5-Tetrahydrodipicolinate + NAD+ + H2O <=> (2S,4S)-4-Hydroxy-2,3,4,5-tetrahydrodipicolinate + NADH + H+ (R04198, EC 1.17.1.8). Catalysed by 4-hydroxy-tetrahydrodipicolinate reductase: JHW44_00670. Alternatively: 2,3,4,5-Tetrahydrodipicolinate + NADP+ + H2O <=> (2S,4S)-4-Hydroxy-2,3,4,5-tetrahydrodipicolinate + NADPH + H+ (R04199, EC 1.17.1.8). Catalysed by 4-hydroxy-tetrahydrodipicolinate reductase: JHW44_00670.
5) 2,3,4,5-Tetrahydrodipicolinate <=> N-Succinyl-2-L-amino-6-oxoheptanedioate. Succinyl-CoA + 2,3,4,5-Tetrahydrodipicolinate + H2O <=> CoA + N-Succinyl-2-L-amino-6-oxoheptanedioate (R04365, EC 2.3.1.117). Catalysed by 2,3,4,5-tetrahydropyridine-2,6-dicarboxylate N-succinyltransferase: dapD (JHW44_00385).
6) N-Succinyl-2-L-amino-6-oxoheptanedioate <=> N-Succinyl-LL-2,6-diaminoheptanedioate. N-Succinyl-LL-2,6-diaminoheptanedioate + 2-Oxoglutarate <=> N-Succinyl-2-L-amino-6-oxoheptanedioate + L-Glutamate (R04475, EC 2.6.1.17). Catalysed by acetylornithine/N-succinyldiaminopimelate aminotransferase: JHW44_02980.
7) N-Succinyl-LL-2,6-diaminoheptanedioate <=> LL-2,6-Diaminoheptanedioate. N-Succinyl-LL-2,6-diaminoheptanedioate + H2O <=> Succinate + LL-2,6-Diaminoheptanedioate (R02734, EC 3.5.1.18). Catalysed by succinyl-diaminopimelate desuccinylase: dapE (JHW44_02375).
8) LL-2,6-Diaminoheptanedioate <=> meso-2,6-Diaminoheptanedioate (R02735, EC 5.1.1.7). Catalysed by diaminopimelate epimerase: JHW44_01500.
9) meso-2,6-Diaminoheptanedioate <=> L-Lysine. meso-2,6-Diaminoheptanedioate <=> L-Lysine + CO2 (R00451, EC 4.1.1.20). Catalysed by diaminopimelate decarboxylase: lysA (JHW44_02480), JHW44_08955.

[Reaction sequence 11]
1) Cob(II)yrinate a,c diamide <=> Adenosyl cobyrinate a,c diamide. 2 ATP + 2 Cob(II)yrinate a,c diamide + [Reduced NADPH---hemoprotein reductase] <=> 2 Triphosphate + 2 Adenosyl cobyrinate a,c diamide + [Oxidized NADPH---hemoprotein reductase] (R12184, EC 2.5.1.17). Catalysed by cob(I)alamin adenosyltransferase: JHW44_03055; cob(I)alamin adenosyltransferase: cobO (JHW44_13075).
2) Adenosyl cobyrinate a,c diamide <=> Adenosyl cobyrinate hexaamide. Adenosyl cobyrinate a,c diamide + 4 L-Glutamine + 4 ATP + 4 H2O <=> Adenosyl cobyrinate hexaamide + 4 L-Glutamate + 4 Orthophosphate + 4 ADP (R05225, EC 6.3.5.10). Catalysed by adenosylcobyric acid synthase: JHW44_11600.
3) Adenosyl cobyrinate hexaamide <=> Adenosyl cobinamide. ATP + Adenosyl cobyrinate hexaamide + (R)-1-Aminopropan-2-ol <=> ADP + Orthophosphate + Adenosyl cobinamide (R07302, EC 6.3.1.10). Catalysed by cobalamin biosynthesis protein CobC: JHW44_03325; adenosylcobinamide-phosphate synthase: cobD (JHW44_09595).
4) Adenosyl cobinamide <=> Adenosyl cobinamide phosphate. Adenosyl cobinamide + ATP <=> Adenosyl cobinamide phosphate + ADP (R05221, EC 2.7.1.156). Catalysed by adenosylcobinamide kinase / adenosylcobinamide-phosphate guanylyltransferase: cobU (JHW44_05905). Alternatively: Adenosyl cobinamide + GTP <=> Adenosyl cobinamide phosphate + GDP (R06558, EC 2.7.1.156). Catalysed by adenosylcobinamide kinase / adenosylcobinamide-phosphate guanylyltransferase: cobU.
Alternative to steps 3-4: Adenosyl cobyrinate hexaamide <=> Adenosyl cobinamide phosphate. Adenosyl cobyrinate hexaamide + D-1-Aminopropan-2-ol O-phosphate + ATP <=> Adenosyl cobinamide phosphate + ADP + Orthophosphate (R06529, EC 6.3.1.10). Catalysed by cobalamin biosynthesis protein CobC: JHW44_03325; adenosylcobinamide-phosphate synthase: cobD.
5) Adenosyl cobinamide phosphate <=> Adenosine-GDP-cobinamide. Adenosyl cobinamide phosphate + GTP <=> Adenosine-GDP-cobinamide + Diphosphate (R05222, EC 2.7.7.62). Catalysed by adenosylcobinamide kinase / adenosylcobinamide-phosphate guanylyltransferase: cobU.
6) New starting compound: Dimethylbenzimidazole <=> N1-(5-Phospho-alpha-D-ribosyl)-5,6-dimethylbenzimidazole. Nicotinate D-ribonucleotide + Dimethylbenzimidazole <=> Nicotinate + N1-(5-Phospho-alpha-D-ribosyl)-5,6-dimethylbenzimidazole + H+ (R04148, EC 2.4.2.21). Catalysed by nicotinate-nucleotide--dimethylbenzimidazole phosphoribosyltransferase: cobT (JHW44_05910).
7) N1-(5-Phospho-alpha-D-ribosyl)-5,6-dimethylbenzimidazole <=> alpha-Ribazole. N1-(5-Phospho-alpha-D-ribosyl)-5,6-dimethylbenzimidazole + H2O <=> alpha-Ribazole + Orthophosphate (R04594, EC 3.1.3.73). Catalysed by alpha-ribazole phosphatase: JHW44_09590.
8) Adenosine-GDP-cobinamide + alpha-Ribazole <=> Cobamide coenzyme. Cobamide coenzyme + GMP <=> Adenosine-GDP-cobinamide + alpha-Ribazole (R05223, EC 2.7.8.26). Catalysed by adenosylcobinamide-GDP ribazoletransferase: JHW44_05915.

[Reaction sequence 12]
1) L-Leucine <=> 4-Methyl-2-oxopentanoate. L-Leucine + 2-Oxoglutarate <=> 4-Methyl-2-oxopentanoate + L-Glutamate (R01090, EC 2.6.1.42). Catalysed by branched-chain amino acid aminotransferase: JHW44_12715, JHW44_18835.
2) 4-Methyl-2-oxopentanoate + Enzyme N6-(lipoyl)lysine => [Dihydrolipoyllysine-residue (2-methylpropanoyl)transferase] S-(3-methylbutanoyl)dihydrolipoyllysine. 4-Methyl-2-oxopentanoate + Thiamin diphosphate <=> 3-Methyl-1-hydroxybutyl-ThPP + CO2 (R07601, EC 1.2.4.4). Catalysed by 2-oxoisovalerate dehydrogenase E1 component subunit alpha: JHW44_14645; 2-oxoisovalerate dehydrogenase E1 component subunit beta: JHW44_14650. Then: 3-Methyl-1-hydroxybutyl-ThPP + Enzyme N6-(lipoyl)lysine <=> [Dihydrolipoyllysine-residue (2-methylpropanoyl)transferase] S-(3-methylbutanoyl)dihydrolipoyllysine + Thiamin diphosphate (R07602, EC 1.2.4.4). Catalysed by 2-oxoisovalerate dehydrogenase E1 component subunit alpha: JHW44_14645; 2-oxoisovalerate dehydrogenase E1 component subunit beta: JHW44_14650.
3) [Dihydrolipoyllysine-residue (2-methylpropanoyl)transferase] S-(3-methylbutanoyl)dihydrolipoyllysine <=> 3-Methylbutanoyl-CoA + Enzyme N6-(dihydrolipoyl)lysine. 3-Methylbutanoyl-CoA + Enzyme N6-(dihydrolipoyl)lysine <=> CoA + [Dihydrolipoyllysine-residue (2-methylpropanoyl)transferase] S-(3-methylbutanoyl)dihydrolipoyllysine (R04097, EC 2.3.1.168). Catalysed by 2-oxoisovalerate dehydrogenase E2 component (dihydrolipoyl transacylase): JHW44_14655.
4) Enzyme N6-(dihydrolipoyl)lysine <=> Enzyme N6-(lipoyl)lysine. Reaction R07618 (lpdA), as in step 6 of reaction sequence 4.
5) From the product of step 3: 3-Methylbutanoyl-CoA <=> 3-Methylcrotonyl-CoA. 3-Methylbutanoyl-CoA + FAD <=> 3-Methylcrotonyl-CoA + FADH2 (R04095, EC 1.3.8.4, 1.3.8.7). Catalysed by acyl-CoA dehydrogenase: JHW44_07245, JHW44_12635, JHW44_13865; isovaleryl-CoA dehydrogenase: JHW44_09585.
6) 3-Methylcrotonyl-CoA <=> 3-Methylglutaconyl-CoA. ATP + 3-Methylcrotonyl-CoA + HCO3- <=> ADP + Orthophosphate + 3-Methylglutaconyl-CoA (R04138, EC 6.4.1.4). Catalysed by 3-methylcrotonyl-CoA carboxylase alpha subunit: JHW44_09570; 3-methylcrotonyl-CoA carboxylase beta subunit: JHW44_09575.
7) 3-Methylglutaconyl-CoA <=> (S)-3-Hydroxy-3-methylglutaryl-CoA. (S)-3-Hydroxy-3-methylglutaryl-CoA <=> 3-Methylglutaconyl-CoA + H2O (R02085, EC 4.2.1.18). Catalysed by methylglutaconyl-CoA hydratase: JHW44_09555.
8) (S)-3-Hydroxy-3-methylglutaryl-CoA <=> Acetoacetate. (S)-3-Hydroxy-3-methylglutaryl-CoA <=> Acetyl-CoA + Acetoacetate (R01360, EC 4.1.3.4). Catalysed by hydroxymethylglutaryl-CoA lyase: JHW44_09560, JHW44_19840.

[Reaction sequence 13]
1) ADP <=> dADP. dADP + Thioredoxin disulfide + H2O <=> Thioredoxin + ADP (R02017, EC 1.17.4.1). Catalysed by ribonucleoside-diphosphate reductase alpha chain: nrdE (JHW44_16525), JHW44_19685; ribonucleoside-diphosphate reductase beta chain: nrdF (JHW44_16520).
2) dADP <=> dATP. ATP + dADP <=> ADP + dATP (R01137, EC 2.7.4.6). Catalysed by nucleoside-diphosphate kinase: ndk (JHW44_11970).
3) New starting compound: GDP <=> dGDP. dGDP + Thioredoxin disulfide + H2O <=> GDP + Thioredoxin (R02019, EC 1.17.4.1). Catalysed by ribonucleoside-diphosphate reductase alpha chain: nrdE, JHW44_19685; ribonucleoside-diphosphate reductase beta chain: nrdF.
4) dGDP <=> dGTP. ATP + dGDP <=> ADP + dGTP (R01857, EC 2.7.4.6). Catalysed by nucleoside-diphosphate kinase: ndk.
5) New starting compound: CDP <=> dCDP. dCDP + Thioredoxin disulfide + H2O <=> Thioredoxin + CDP (R02024, EC 1.17.4.1). Catalysed by ribonucleoside-diphosphate reductase alpha chain: nrdE, JHW44_19685; ribonucleoside-diphosphate reductase beta chain: nrdF.
6) dCDP <=> dCTP. ATP + dCDP <=> ADP + dCTP (R02326, EC 2.7.4.6). Catalysed by nucleoside-diphosphate kinase: ndk.
7) New starting compound: UDP <=> dUDP. dUDP + Thioredoxin disulfide + H2O <=> Thioredoxin + UDP (R02018, EC 1.17.4.1). Catalysed by ribonucleoside-diphosphate reductase alpha chain: nrdE, JHW44_19685; ribonucleoside-diphosphate reductase beta chain: nrdF.
8) dUDP <=> dUTP. ATP + dUDP <=> ADP + dUTP (R02331, EC 2.7.4.6). Catalysed by nucleoside-diphosphate kinase: ndk.

[Reaction sequence 14]
1) Oxaloacetate <=> Phosphoenolpyruvate. ATP + Oxaloacetate <=> ADP + Phosphoenolpyruvate + CO2 (R00341, EC 4.1.1.49). Catalysed by phosphoenolpyruvate carboxykinase (ATP): JHW44_02995.
2) Phosphoenolpyruvate <=> 2-Phospho-D-glycerate. Reaction R00658 (eno), as in step 9 of reaction sequence 9.
3) 2-Phospho-D-glycerate <=> 3-Phospho-D-glycerate. Reaction R01518 (JHW44_01640), as in step 8 of reaction sequence 9.
4) 3-Phospho-D-glycerate <=> 3-Phospho-D-glyceroyl phosphate. Reaction R01512 (JHW44_08110), as in step 7 of reaction sequence 9.
5) 3-Phospho-D-glyceroyl phosphate <=> D-Glyceraldehyde 3-phosphate. Reaction R01061 (gap), as in step 6 of reaction sequence 9.
6) D-Glyceraldehyde 3-phosphate <=> Glycerone phosphate. Reaction R01015 (JHW44_06200), as in step 5 of reaction sequence 9.
7) Glycerone phosphate + D-Glyceraldehyde 3-phosphate <=> D-Fructose 1,6-bisphosphate. Reaction R01068 (JHW44_06630, JHW44_18120, JHW44_08105), as in step 4 of reaction sequence 9.
8) D-Fructose 1,6-bisphosphate <=> D-Fructose 6-phosphate. D-Fructose 1,6-bisphosphate + H2O <=> D-Fructose 6-phosphate + Orthophosphate (R00762, EC 3.1.3.11). Catalysed by fructose-1,6-bisphosphatase I: JHW44_18115; fructose-1,6-bisphosphatase II / sedoheptulose-1,7-bisphosphatase: glpX (JHW44_11835).

[Reaction sequence 15]
1) GTP <=> Formamidopyrimidine nucleoside triphosphate. GTP + H2O <=> Formamidopyrimidine nucleoside triphosphate (R00428, EC 3.5.4.16). Catalysed by GTP cyclohydrolase IB: JHW44_03475.
2) Formamidopyrimidine nucleoside triphosphate <=> 2,5-Diaminopyrimidine nucleoside triphosphate. Formamidopyrimidine nucleoside triphosphate + H2O <=> 2,5-Diaminopyrimidine nucleoside triphosphate + Formate (R05046, EC 3.5.4.16). Catalysed by GTP cyclohydrolase IB: JHW44_03475.
3) 2,5-Diaminopyrimidine nucleoside triphosphate <=> 2,5-Diamino-6-(5'-triphosphoryl-3',4'-trihydroxy-2'-oxopentyl)-amino-4-oxopyrimidine (R05048, EC 3.5.4.16). Catalysed by GTP cyclohydrolase IB: JHW44_03475.
4) 2,5-Diamino-6-(5'-triphosphoryl-3',4'-trihydroxy-2'-oxopentyl)-amino-4-oxopyrimidine <=> 7,8-Dihydroneopterin 3'-triphosphate. 7,8-Dihydroneopterin 3'-triphosphate + H2O <=> 2,5-Diamino-6-(5'-triphosphoryl-3',4'-trihydroxy-2'-oxopentyl)-amino-4-oxopyrimidine (R04639, EC 3.5.4.16). Catalysed by GTP cyclohydrolase IB: JHW44_03475.
5) 7,8-Dihydroneopterin 3'-triphosphate <=> 6-Carboxy-5,6,7,8-tetrahydropterin. 7,8-Dihydroneopterin 3'-triphosphate + H2O <=> 6-Carboxy-5,6,7,8-tetrahydropterin + Acetaldehyde + Triphosphate (R09959, EC 4.1.2.50). Catalysed by 6-pyruvoyltetrahydropterin/6-carboxytetrahydropterin synthase: queD (JHW44_16000).
6) 6-Carboxy-5,6,7,8-tetrahydropterin <=> 7-Carboxy-7-carbaguanine. 6-Carboxy-5,6,7,8-tetrahydropterin <=> 7-Carboxy-7-carbaguanine + Ammonia (R10002, EC 4.3.99.3). Catalysed by 7-carboxy-7-deazaguanine synthase: queE (JHW44_16005).
7) 7-Carboxy-7-carbaguanine <=> 7-Cyano-7-carbaguanine. 2 ATP + Ammonia + 7-Carboxy-7-carbaguanine <=> 2 AMP + 2 Diphosphate + 7-Cyano-7-carbaguanine (R09978, EC 6.3.4.20). Catalysed by 7-cyano-7-deazaguanine synthase: queC (JHW44_15995).
8) 7-Cyano-7-carbaguanine <=> 7-Aminomethyl-7-carbaguanine. 7-Aminomethyl-7-carbaguanine + 2 NADP+ <=> 7-Cyano-7-carbaguanine + 2 NADPH + 2 H+ (R07605, EC 1.7.1.13). Catalysed by 7-cyano-7-deazaguanine reductase: queF (JHW44_16010).

[Reaction sequence 16]
1) Phosphoenolpyruvate + D-Erythrose 4-phosphate <=> 2-Dehydro-3-deoxy-D-arabino-heptonate 7-phosphate. Phosphoenolpyruvate + D-Erythrose 4-phosphate + H2O <=> 2-Dehydro-3-deoxy-D-arabino-heptonate 7-phosphate + Orthophosphate (R01826, EC 2.5.1.54). Catalysed by 3-deoxy-7-phosphoheptulonate synthase: JHW44_06365.
2) 2-Dehydro-3-deoxy-D-arabino-heptonate 7-phosphate <=> 3-Dehydroquinate. 2-Dehydro-3-deoxy-D-arabino-heptonate 7-phosphate <=> 3-Dehydroquinate + Orthophosphate (R03083, EC 4.2.3.4). Catalysed by 3-dehydroquinate synthase: JHW44_09050.
3) 3-Dehydroquinate <=> 3-Dehydroshikimate. 3-Dehydroquinate <=> 3-Dehydroshikimate + H2O (R03084, EC 4.2.1.10). Catalysed by 3-dehydroquinate dehydratase II: aroQ (JHW44_16815).
4) 3-Dehydroshikimate <=> Shikimate. Shikimate + NADP+ <=> 3-Dehydroshikimate + NADPH + H+ (R02413, EC 1.1.1.25). Catalysed by shikimate dehydrogenase: JHW44_00935.
5) Shikimate <=> Shikimate 3-phosphate. ATP + Shikimate <=> ADP + Shikimate 3-phosphate (R02412, EC 2.7.1.71). Catalysed by shikimate kinase: JHW44_09055.
6) Shikimate 3-phosphate <=> 5-O-(1-Carboxyvinyl)-3-phosphoshikimate. Phosphoenolpyruvate + Shikimate 3-phosphate <=> Orthophosphate + 5-O-(1-Carboxyvinyl)-3-phosphoshikimate (R03460, EC 2.5.1.19). Catalysed by 3-phosphoshikimate 1-carboxyvinyltransferase: aroA (JHW44_09130).
7) 5-O-(1-Carboxyvinyl)-3-phosphoshikimate <=> Chorismate. 5-O-(1-Carboxyvinyl)-3-phosphoshikimate <=> Chorismate + Orthophosphate (R01714, EC 4.2.3.5). Catalysed by chorismate synthase: aroC (JHW44_13375).

[Reaction sequence 17]
1) D-Fructose 6-phosphate <=> D-Glucosamine 6-phosphate. L-Glutamine + D-Fructose 6-phosphate <=> L-Glutamate + D-Glucosamine 6-phosphate (R00768, EC 2.6.1.16). Catalysed by glutamine---fructose-6-phosphate transaminase (isomerizing): glmS (JHW44_06115), JHW44_12905, glmS (JHW44_14060).
2) D-Glucosamine 6-phosphate <=> alpha-D-Glucosamine 1-phosphate. alpha-D-Glucosamine 1-phosphate <=> D-Glucosamine 6-phosphate (R02060, EC 5.4.2.10). Catalysed by phosphoglucosamine mutase: JHW44_08145.
3) alpha-D-Glucosamine 1-phosphate <=> N-Acetyl-alpha-D-glucosamine 1-phosphate. Acetyl-CoA + alpha-D-Glucosamine 1-phosphate <=> CoA + N-Acetyl-alpha-D-glucosamine 1-phosphate (R05332, EC 2.3.1.157). Catalysed by bifunctional UDP-N-acetylglucosamine pyrophosphorylase / glucosamine-1-phosphate N-acetyltransferase: glmU (JHW44_06120), JHW44_14055.
4) N-Acetyl-alpha-D-glucosamine 1-phosphate <=> UDP-N-acetyl-alpha-D-glucosamine. UTP + N-Acetyl-alpha-D-glucosamine 1-phosphate <=> Diphosphate + UDP-N-acetyl-alpha-D-glucosamine (R00416, EC 2.7.7.23). Catalysed by bifunctional UDP-N-acetylglucosamine pyrophosphorylase / glucosamine-1-phosphate N-acetyltransferase: glmU, JHW44_14055.
5) UDP-N-acetyl-alpha-D-glucosamine <=> UDP-N-acetyl-3-(1-carboxyvinyl)-D-glucosamine. Phosphoenolpyruvate + UDP-N-acetyl-alpha-D-glucosamine <=> UDP-N-acetyl-3-(1-carboxyvinyl)-D-glucosamine + Orthophosphate (R00660, EC 2.5.1.7). Catalysed by UDP-N-acetylglucosamine 1-carboxyvinyltransferase: murA (JHW44_09250).
6) UDP-N-acetyl-3-(1-carboxyvinyl)-D-glucosamine <=> UDP-N-acetylmuramate. UDP-N-acetylmuramate + NAD+ <=> UDP-N-acetyl-3-(1-carboxyvinyl)-D-glucosamine + NADH + H+ (R03191, EC 1.3.1.98). Catalysed by UDP-N-acetylmuramate dehydrogenase: murB (JHW44_10920). Alternatively: UDP-N-acetylmuramate + NADP+ <=> UDP-N-acetyl-3-(1-carboxyvinyl)-D-glucosamine + NADPH + H+ (R03192, EC 1.3.1.98). Catalysed by UDP-N-acetylmuramate dehydrogenase: murB.

[Reaction sequence 18]
1) Chorismate <=> Anthranilate. Chorismate + Ammonia <=> Anthranilate + Pyruvate + H2O (R00985, EC 4.1.3.27). Catalysed by anthranilate synthase component I: JHW44_05635; anthranilate synthase component II: JHW44_05615. Alternatively: Chorismate + L-Glutamine <=> Anthranilate + Pyruvate + L-Glutamate (R00986, EC 4.1.3.27). Catalysed by anthranilate synthase component I: JHW44_05635; anthranilate synthase component II: JHW44_05615.
2) Anthranilate <=> N-(5-Phospho-D-ribosyl)anthranilate. N-(5-Phospho-D-ribosyl)anthranilate + Diphosphate <=> Anthranilate + 5-Phospho-alpha-D-ribose 1-diphosphate (R01073, EC 2.4.2.18). Catalysed by anthranilate phosphoribosyltransferase: trpD (JHW44_05610).
3) N-(5-Phospho-D-ribosyl)anthranilate <=> 1-(2-Carboxyphenylamino)-1-deoxy-D-ribulose 5-phosphate (R03509, EC 5.3.1.24). Catalysed by phosphoribosylanthranilate isomerase: JHW44_04570.
4) 1-(2-Carboxyphenylamino)-1-deoxy-D-ribulose 5-phosphate <=> Indoleglycerol phosphate. 1-(2-Carboxyphenylamino)-1-deoxy-D-ribulose 5-phosphate <=> Indoleglycerol phosphate + CO2 + H2O (R03508, EC 4.1.1.48). Catalysed by indole-3-glycerol phosphate synthase: trpC (JHW44_05600).
5) Indoleglycerol phosphate <=> L-Tryptophan. L-Serine + Indoleglycerol phosphate <=> L-Tryptophan + D-Glyceraldehyde 3-phosphate + H2O (R02722, EC 4.2.1.20). Catalysed by tryptophan synthase alpha chain: JHW44_08845; tryptophan synthase beta chain: trpB (JHW44_04580).

[Reaction sequence 19]
1) L-Glutamate <=> N-Acetyl-L-glutamate. Acetyl-CoA + L-Glutamate <=> CoA + N-Acetyl-L-glutamate (R00259, EC 2.3.1.1). Catalysed by glutamate N-acetyltransferase / amino-acid N-acetyltransferase: argJ (JHW44_02545).
2) N-Acetyl-L-glutamate <=> N-Acetyl-L-glutamate 5-phosphate. ATP + N-Acetyl-L-glutamate <=> ADP + N-Acetyl-L-glutamate 5-phosphate (R02649, EC 2.7.2.8). Catalysed by acetylglutamate kinase: argB (JHW44_04165).
3) N-Acetyl-L-glutamate 5-phosphate <=> N-Acetyl-L-glutamate 5-semialdehyde. N-Acetyl-L-glutamate 5-semialdehyde + Orthophosphate + NADP+ <=> N-Acetyl-L-glutamate 5-phosphate + NADPH + H+ (R03443, EC 1.2.1.38). Catalysed by N-acetyl-gamma-glutamyl-phosphate reductase: argC (JHW44_13485).
4) N-Acetyl-L-glutamate 5-semialdehyde <=> N-Acetylornithine. N-Acetylornithine + 2-Oxoglutarate <=> N-Acetyl-L-glutamate 5-semialdehyde + L-Glutamate (R02283, EC 2.6.1.11). Catalysed by acetylornithine/N-succinyldiaminopimelate aminotransferase: JHW44_02980.
5) N-Acetylornithine <=> L-Ornithine. N-Acetylornithine + H2O <=> Acetate + L-Ornithine (R00669, EC 3.5.1.16). Catalysed by acetylornithine deacetylase: argE (JHW44_14790), argE (JHW44_16100), argE (JHW44_19410). Alternatively: N-Acetylornithine + L-Glutamate <=> L-Ornithine + N-Acetyl-L-glutamate (R02282, EC 2.3.1.35). Catalysed by glutamate N-acetyltransferase / amino-acid N-acetyltransferase: argJ.

[Reaction sequence 20]
1) Uracil <=> 5,6-Dihydrouracil. 5,6-Dihydrouracil + NAD+ <=> Uracil + NADH + H+ (R00977, EC 1.3.1.1). Catalysed by dihydropyrimidine dehydrogenase (NAD+) subunit PreT: JHW44_06045; dihydropyrimidine dehydrogenase (NAD+) subunit PreA: preA (JHW44_06040).
2) 5,6-Dihydrouracil <=> 3-Ureidopropionate. 5,6-Dihydrouracil + H2O <=> 3-Ureidopropionate (R02269, EC 3.5.2.2). Catalysed by dihydropyrimidinase: hydA (JHW44_05775).
3) 3-Ureidopropionate <=> beta-Alanine. 3-Ureidopropionate + H2O <=> beta-Alanine + CO2 + Ammonia (R00905, EC 3.5.1.6). Catalysed by beta-ureidopropionase / N-carbamoyl-L-amino-acid hydrolase: JHW44_05780.
4) New starting compound: Thymine <=> (R)-5,6-Dihydrothymine. (R)-5,6-Dihydrothymine + NAD+ <=> Thymine + NADH + H+ (R11026, EC 1.3.1.1). Catalysed by dihydropyrimidine dehydrogenase (NAD+) subunit PreT: JHW44_06045; dihydropyrimidine dehydrogenase (NAD+) subunit PreA: preA.
5) (R)-5,6-Dihydrothymine <=> (R)-3-Ureidoisobutyrate. (R)-5,6-Dihydrothymine + H2O <=> (R)-3-Ureidoisobutyrate (R03055, EC 3.5.2.2). Catalysed by dihydropyrimidinase: hydA.
6) (R)-3-Ureidoisobutyrate <=> (R)-3-Amino-2-methylpropanoate. (R)-3-Ureidoisobutyrate + H2O <=> (R)-3-Amino-2-methylpropanoate + CO2 + Ammonia (R04666, EC 3.5.1.6). Catalysed by beta-ureidopropionase / N-carbamoyl-L-amino-acid hydrolase: JHW44_05780.

[Reaction sequence 21]
1) UDP <=> dUDP. Reaction R02018 (nrdE, JHW44_19685, nrdF), as in step 7 of reaction sequence 13.
2) dUDP <=> dUTP. Reaction R02331 (ndk), as in step 8 of reaction sequence 13.
3) dUTP <=> dUMP. dUTP + H2O <=> dUMP + Diphosphate (R02100, EC 3.6.1.23). Catalysed by dUTP diphosphatase: dut (JHW44_05265).
4) dUMP <=> dTMP. dUMP + 5,10-Methylenetetrahydrofolate <=> Dihydrofolate + dTMP (R02101, EC 2.1.1.45). Catalysed by thymidylate synthase: JHW44_01865.
5) dTMP <=> dTDP. ATP + dTMP <=> ADP + dTDP (R02094, EC 2.7.4.9). Catalysed by dTMP kinase: tmk (JHW44_06590).

The pathway described above: Metabolic pathways - Paracoccus seriniphilus
KEGG pathway psew01100
